Organism: Mus musculus
Category: Metabolic
Propagated by homology from PW026769

Summary
A triglyceride (TG, triacylglycerol, TAG, or triacylglyceride) is an ester derived from glycerol and three fatty acids. Triglycerides are the main constituents of body fat in humans and other animals, as well as vegetable fat. They are also present in the blood to enable the bidirectional transference of adipose fat and blood glucose from the liver, and are a major component of human skin oils. (Wikipedia) De novo biosynthesis of triglycerides is also known as the phosphatidic acid pathway, and it is mainly associated with the liver and adipose tissue. All membrane-localized enzymes are coloured dark green in the image. First, dihydroxyacetone phosphate (or glycerone phosphate) from glycolysis is used by the cytosolic enzyme glycerol-3-phosphate dehydrogenase [NAD(+)] to synthesize sn-glycerol 3-phosphate. Second, the mitochondrial outer membrane enzyme glycerol-3-phosphate acyltransferase esterifies an acyl-group to the sn-1 position of sn-glycerol 3-phosphate to form 1-acyl-sn-glycerol 3-phosphate (lysophosphatidic acid or LPA). The next three steps are localized to the endoplasmic reticulum membrane. The enzyme 1-acyl-sn-glycerol-3-phosphate acyltransferase converts LPA into phosphatidic acid (1,2-diacyl-sn-glycerol 3-phosphate) by esterifying an acyl-group to the sn-2 position of the glycerol backbone. Next, magnesium-dependent phosphatidate phosphatase catalyzes the conversion of phosphatidic acid into diacylglycerol. Last, the enzyme diacylglycerol O-acyltransferase synthesizes triacylglycerol from diacylglycerol and a fatty acyl-CoA.

Reactions among these elements
1. Dihydroxyacetone phosphate + NADH => Glycerol 3-phosphate + NAD; catalyst: Glycerol-3-phosphate dehydrogenase [NAD(+)], cytoplasmic (Gpd1)
2. Stearidonoyl-CoA + Glycerol 3-phosphate => Coenzyme A + LysoPA(18:4(6Z,9Z,12Z,15Z)/0:0); catalyst: Glycerol-3-phosphate acyltransferase (Gpam)
3. LysoPA(18:4(6Z,9Z,12Z,15Z)/0:0) + Clupanodonoyl-CoA => Coenzyme A + PA(18:4(6Z,9Z,12Z,15Z)/22:5(7Z,10Z,13Z,16Z,19Z)); catalyst: 1-Acyl-sn-glycerol-3-phosphate acyltransferase (Agpat2)
4. PA(18:4(6Z,9Z,12Z,15Z)/22:5(7Z,10Z,13Z,16Z,19Z)) + Water => DG(18:4(6Z,9Z,12Z,15Z)/22:5(7Z,10Z,13Z,16Z,19Z)/0:0) + Phosphate; catalyst: Phosphatidate phosphatase (Lpin1)
5. DG(18:4(6Z,9Z,12Z,15Z)/22:5(7Z,10Z,13Z,16Z,19Z)/0:0) + Eicosatetraenoyl-CoA => TG(18:4(6Z,9Z,12Z,15Z)/22:5(7Z,10Z,13Z,16Z,19Z)/20:4(8Z,11Z,14Z,17Z)) + Coenzyme A; catalyst: Diacylglycerol O-acyltransferase

Proteins
Glycerol-3-phosphate dehydrogenase [NAD(+)], cytoplasmic (Gpd1, P13707); Glycerol-3-phosphate dehydrogenase [NAD(+)], cytoplasmic (Gpd1, Q5DTS5); Glycerol-3-phosphate acyltransferase; 1-acyl-sn-glycerol-3-phosphate acyltransferase

Genes in the diagram
Gpam, Agpat1, Lpin1, Dgat1

Metabolites
Clupanodonoyl-CoA; Coenzyme A; DG(18:4(6Z,9Z,12Z,15Z)/22:5(7Z,10Z,13Z,16Z,19Z)/0:0); Dihydroxyacetone phosphate; Eicosatetraenoyl-CoA; Glycerol 3-phosphate; Hydrogen Ion; LysoPA(18:4(6Z,9Z,12Z,15Z)/0:0); NAD; NADH; PA(18:4(6Z,9Z,12Z,15Z)/22:5(7Z,10Z,13Z,16Z,19Z)); Phosphate; Stearidonoyl-CoA; TG(18:4(6Z,9Z,12Z,15Z)/22:5(7Z,10Z,13Z,16Z,19Z)/20:4(8Z,11Z,14Z,17Z)); Water

Pathway: De Novo Triacylglycerol Biosynthesis TG(18:4(6Z,9Z,12Z,15Z)/22:5(7Z,10Z,13Z,16Z,19Z)/20:4(8Z,11Z,14Z,17Z)) (PW140535)